EMBL GEMs Bacillus thuringiensis serovar konkukian str 97 27: Nitrogen metabolism
Organism: Bacillus thuringiensis serovar konkukian str 97 27
8 reactions and 4 genes.
The model file names no subsystems; reactions are grouped by the subsystem or pathway that their identifiers have in BiGG, VMH, KEGG or MetaCyc, so a group may be only a fragment of its pathway.

1. Carbamate kinase, EC 2.7.2.2
   ATP + CO2 + Ammonium ⇌ ADP + Carbamoyl phosphate + 2 H+  (cytosol)
   Genes: YP_034694.1

2. Nitrous oxide reductase (nadh), EC 1.7.99.6
   H+ + Nitrous oxide + NADH → H2O + NAD+ + Nitrogen  (cytosol)
   Genes: YP_037539.2

3. Nitrate reductase (Ubiquinol-8)
   Ubiquinol-8 [cytosol] + Nitrate [periplasm] → Ubiquinone-8 [cytosol] + H2O [periplasm] + Nitrite [periplasm]

4. Nitrite Reductase (Ubiquinole-8, periplasm)
   3 Ubiquinol-8 [cytosol] + 2 H+ [periplasm] + Nitrite [periplasm] → 3 Ubiquinone-8 [cytosol] + 2 H2O [periplasm] + Ammonium [periplasm]

5. Nitrite Reductase (Menaquinole-8, periplasm)
   3 Menaquinol 8 [cytosol] + 2 H+ [periplasm] + Nitrite [periplasm] → 3 Menaquinone 8 [cytosol] + 2 H2O [periplasm] + Ammonium [periplasm]

6. Nitric oxide dioxygenase, EC 1.14.12.17
   NADH + 2 Nitric oxide + 2 O2 → H+ + NAD+ + 2 Nitrate  (cytosol)
   Genes: YP_035665.1

7. Nitric oxide dioxygenase, EC 1.14.12.17
   NADPH + 2 Nitric oxide + 2 O2 → H+ + NADP+ + 2 Nitrate  (cytosol)
   Genes: YP_035665.1

8. Ferredoxin-Nitrite Reductase, EC 1.7.7.1
   8 H+ + Nitrite + 6 Reduced ferredoxin → 2 H2O + Ammonium + 6 Oxidized ferredoxin  (cytosol)
   Genes: YP_035640.1